AAA027L17_SEED_model (celawson87/reverseEcology): Pyrimidine metabolism
Organism: an organism or community that the file does not name
13 reactions and 9 genes.
The model file names no subsystems; reactions are grouped by the subsystem or pathway that their identifiers have in BiGG, VMH, KEGG or MetaCyc, so a group may be only a fragment of its pathway.

1. 5,6-Dihydrouracil amidohydrolase, EC 3.5.2.2
   H2O + Hydrouracil -> H+ + 3-Ureidopropanoate  (cytosol_0)
   Genes: AAA027L17_AnnotatedGenome.CDS.1509

2. N-Carbamoyl-beta-alanine amidohydrolase, EC 3.5.1.6
   2 H+ + H2O + 3-Ureidopropanoate -> beta-Alanine + NH3 + CO2  (cytosol_0)
   Genes: AAA027L17_AnnotatedGenome.CDS.1614

3. ATP:CMP phosphotransferase, EC 2.7.4.14
   ATP + dCMP <-> dCDP + ADP  (cytosol_0)
   Genes: AAA027L17_AnnotatedGenome.CDS.1638

4. Uracil hydro-lyase (adding D-ribose 5-phosphate), EC 4.2.1.70
   Uracil + ribose-5-phosphate -> H2O + Pseudouridine 5'-phosphate  (cytosol_0)
   Genes: unknown gene and AAA027L17_AnnotatedGenome.CDS.2066

5. ATP:dTMP phosphotransferase, EC 2.7.4.9
   ATP + dTMP <-> dTDP + ADP  (cytosol_0)
   Genes: AAA027L17_AnnotatedGenome.CDS.1308

6. ATP:CMP phosphotransferase, EC 2.7.4.14
   ATP + CMP <-> CDP + ADP  (cytosol_0)
   Genes: AAA027L17_AnnotatedGenome.CDS.1638

7. 5'-nucleotidase (dUMP), EC 3.1.3.5
   H2O + dUMP -> Deoxyuridine + H+ + Phosphate  (cytosol_0)
   Genes: AAA027L17_AnnotatedGenome.CDS.1148

8. 5,6-Dihydrothymine amidohydrolase, EC 3.5.2.2
   Dihydrothymine + H2O -> H+ + 3-Ureidoisobutyrate  (cytosol_0)
   Genes: AAA027L17_AnnotatedGenome.CDS.1509

9. 3-Ureidoisobutyrate amidohydrolase, EC 3.5.1.6
   2 H+ + H2O + 3-Ureidoisobutyrate -> 3-Aminoisobutanoate + NH3 + CO2  (cytosol_0)
   Genes: AAA027L17_AnnotatedGenome.CDS.1614

10. TRDR, EC 1.8.1.9
   trdox + H+ + NADPH <-> NADP + trdrd  (cytosol_0)
   Genes: AAA027L17_AnnotatedGenome.CDS.1841

11. Orotidine-5'-phosphate:pyrophosphate phosphoribosyltransferase, EC 2.4.2.10
   Orotate + PRPP -> PPi + Orotidylic acid  (cytosol_0)
   Genes: AAA027L17_AnnotatedGenome.CDS.1878

12. Orotidine-5'-phosphate carboxy-lyase, EC 4.1.1.23
   H+ + Orotidylic acid -> UMP + CO2  (cytosol_0)
   Genes: AAA027L17_AnnotatedGenome.CDS.1209

13. ITP:cytidine 5'-phosphotransferase, EC 2.7.1.48
   Cytidine + ITP <-> IDP + CMP  (cytosol_0)
   Genes: AAA027L17_AnnotatedGenome.CDS.1638